One subsystem of AGORA2 Salmonella enterica subsp enterica serovar Newport str CVM 22425, a genome-scale metabolic model of Salmonella enterica subsp enterica serovar Newport str CVM 22425, version 2.01: 8 reactions and 8 genes.

1. alpha-L-fucoside fucohydrolase
   alpha-L-Fucoside + H2O <=> L-fucose + alcohol  (cytosol)
   Genes: WP_000024788.1

2. CMP-N-acetylneuraminate:alpha-N-acetylneuraminyl-2,3-beta-D-galactoside alpha-2,8-N-acetylneuraminyltransferase
   CMP-N-acetyl-beta-neuraminate(2-) + alpha-N-acetylneuraminosyl-(2->3)-beta-D-galactosyl-(1->4)-beta-D-glucosylceramide(1-) <=> CMP + GD3 + H+  (cytosol)
   Genes: WP_000348076.1 or SEEN425_RS01105

3. CMP-N-acetylneuraminate:alpha-N-acetylneuraminyl-2,3-beta-D-galactoside alpha-2,8-N-acetylneuraminyltransferase
   alpha-N-Acetylneuraminyl-2,3-beta-D-galactosyl-R + CMP-N-acetyl-beta-neuraminate(2-) <=> alpha-N-Acetylneuraminyl-2,8-alpha-N-acetylneuraminyl-2,3-beta-D- galactosyl-R + CMP + H+  (cytosol)
   Genes: SEEN425_RS01105 or WP_000348076.1

4. Acylneuraminyl hydrolase
   N-acetylneuraminate + GT1b <=> GQ1 + H2O  (cytosol)
   Genes: SEEN425_RS19250

5. Acylneuraminyl hydrolase
   N-acetylneuraminate + D-galactosyl-N-acylsphingosine + H+ <=> N-Acetylneuraminyl-Galactosylceramide + H2O  (cytosol)
   Genes: SEEN425_RS19250

6. beta-L-galactose-1-phosphate phosphohydrolase
   D-galactopyranose 1-phosphate + H2O <=> L-Galactose + phosphate  (cytosol)
   Genes: WP_000840121.1

7. Dolichyl-beta-D-mannosyl-phosphate dolichylphosphohydrolase
   Dolichyl phosphate D-mannose, human liver homolog + 10 H2O <=> dolichyl phosphate(2-) + 10 H+ + 10 D-Mannose  (cytosol)
   Genes: WP_000595624.1

8. UDP-alpha-D-galactose:D-galactosyl-(1->4)-beta-D-glucosyl-R 3-beta-galactosyltransferase
   D-Galactosyl-1,4-beta-D-glucosyl-R + UDP-D-galactose(2-) <=> D-Galactosyl-1,3-beta-D-galactosyl-1,4-beta-D-glucosyl-R + H+ + UDP  (cytosol)
   Genes: WP_000741216.1 or SEEN425_RS24935

Genes: WP_000024788.1, WP_000348076.1, SEEN425_RS01105, SEEN425_RS19250, WP_000840121.1, WP_000595624.1, WP_000741216.1, SEEN425_RS24935

Subsystem: N-glycan degradation